One subsystem of iJSPpropionicus (Fxe/biomodels), a genome-scale metabolic model of an organism or community that the file does not name: 20 reactions and 26 genes.
The model file names no subsystems; reactions are grouped by the subsystem or pathway that their identifiers have in BiGG, VMH, KEGG or MetaCyc, so a group may be only a fragment of its pathway.

1. Alanyl-tRNA synthetase, EC 6.1.1.7
   ala-L + ATP C10H12N5O13P3 + TRNA(Ala) => L-Alanyl-tRNA(Ala) + AMP C10H12N5O7P + Diphosphate
   Genes: Ppro_3029

2. Arginyl-tRNA synthetase, EC 6.1.1.19
   arg-L + ATP C10H12N5O13P3 + TRNA(Arg) => AMP C10H12N5O7P + L-Arginyl-tRNA(Arg) + Diphosphate
   Genes: Ppro_1126

3. Asparaginyl-tRNA synthetase, EC 6.1.1.22
   asn-L + ATP C10H12N5O13P3 + TRNA Asn C10H17O10PR2 => AMP C10H12N5O7P + L-Asparaginyl-tRNA(Asn) + Diphosphate
   Genes: Ppro_1747

4. Aspartyl-tRNA synthetase, EC 6.1.1.12, 6.1.1.23
   asp-L + ATP C10H12N5O13P3 + TRNA(Asp) => AMP C10H12N5O7P + L-Aspartyl-tRNA(Asp) + Diphosphate
   Genes: Ppro_2274

5. Cysteinyl-tRNA synthetase, EC 6.1.1.15, 6.1.1.16
   ATP C10H12N5O13P3 + cys-L + TRNA(Cys) => AMP C10H12N5O7P + L-Cysteinyl-tRNA(Cys) + Diphosphate
   Genes: Ppro_0249

6. Glutaminyl-tRNA synthetase, EC 6.1.1.18
   ATP C10H12N5O13P3 + gln-L + TRNA(Gln) => AMP C10H12N5O7P + L-Glutaminyl-tRNA(Gln) + Diphosphate
   Genes: Ppro_1765

7. Glycyl-tRNA synthetase, EC 6.1.1.14
   ATP C10H12N5O13P3 + Glycine + TRNA(Gly) => AMP C10H12N5O7P + Glycyl-tRNA(Gly) + Diphosphate
   Genes: Ppro_2921 and Ppro_2920

8. Histidyl-tRNA synthetase, EC 6.1.1.21
   ATP C10H12N5O13P3 + his-L + TRNA(His) => AMP C10H12N5O7P + L-Histidyl-tRNA(His) + Diphosphate
   Genes: Ppro_0680 or Ppro_1446

9. Isoleucyl-tRNA synthetase, EC 6.1.1.5
   ATP C10H12N5O13P3 + ile-L + TRNA(Ile) => AMP C10H12N5O7P + L-Isoleucyl-tRNA(Ile) + Diphosphate
   Genes: Ppro_3411

10. Leucyl-tRNA synthetase, EC 6.1.1.4
   ATP C10H12N5O13P3 + leu-L + TRNA(Leu) => AMP C10H12N5O7P + L-Leucyl-tRNA(Leu) + Diphosphate
   Genes: Ppro_1771

11. Lysyl-tRNA synthetase, EC 6.1.1.6
   ATP C10H12N5O13P3 + lys-L + TRNA(Lys) => AMP C10H12N5O7P + L-Lysine-tRNA (Lys) + Diphosphate
   Genes: Ppro_1797 or Ppro_2879

12. Methionyl-tRNA synthetase, EC 6.1.1.10
   ATP C10H12N5O13P3 + met-L + TRNA(Met) => AMP C10H12N5O7P + L-Methionyl-tRNA (Met) + Diphosphate
   Genes: Ppro_1705

13. Methionyl-tRNA formyltransferase, EC 2.1.2.9
   10-Formyltetrahydrofolate + L-Methionyl-tRNA (Met) => N-Formylmethionyl-tRNA + 5,6,7,8-Tetrahydrofolate
   Genes: Ppro_0673 or Ppro_0271

14. Phenylalanyl-tRNA synthetase, EC 6.1.1.20
   ATP C10H12N5O13P3 + phe-L + TRNA(Phe) => AMP C10H12N5O7P + L-Phenylalanyl-tRNA(Phe) + Diphosphate
   Genes: Ppro_2250 and Ppro_2251

15. Prolyl-tRNA synthetase, EC 6.1.1.15
   ATP C10H12N5O13P3 + pro-L + TRNA(Pro) => AMP C10H12N5O7P + Diphosphate + L-Prolyl-tRNA(Pro)
   Genes: Ppro_1792

16. Seryl-tRNA synthetase, EC 6.1.1.11
   ATP C10H12N5O13P3 + ser-L + TRNA(Ser) => AMP C10H12N5O7P + Diphosphate + L-Seryl-tRNA(Ser)
   Genes: Ppro_0768

17. Threonyl-tRNA synthetase, EC 6.1.1.3
   ATP C10H12N5O13P3 + thr-L + TRNA(Thr) => AMP C10H12N5O7P + Diphosphate + L-Threonyl-tRNA(Thr)
   Genes: Ppro_2254

18. Tryptophanyl-tRNA synthetase, EC 6.1.1.2
   ATP C10H12N5O13P3 + TRNA(Trp) + trp-L => AMP C10H12N5O7P + Diphosphate + L-Tryptophanyl-tRNA(Trp)
   Genes: Ppro_0734 or Ppro_1729

19. Tyrosyl-tRNA synthetase, EC 6.1.1.1
   ATP C10H12N5O13P3 + TRNA(Tyr) + tyr-L => AMP C10H12N5O7P + Diphosphate + L-Tyrosyl-tRNA(Tyr)
   Genes: Ppro_3159

20. Valyl-tRNA synthetase, EC 6.1.1.9
   ATP C10H12N5O13P3 + TRNA(Val) + val-L => AMP C10H12N5O7P + Diphosphate + L-Valyl-tRNA(Val)
   Genes: Ppro_1628

Genes: Ppro_3029, Ppro_1126, Ppro_1747, Ppro_2274, Ppro_0249, Ppro_0673, Ppro_0271, Ppro_1765, Ppro_2921, Ppro_2920, Ppro_0680, Ppro_1446, Ppro_3411, Ppro_1771, Ppro_1797, Ppro_2879, Ppro_1705, Ppro_2250, Ppro_2251, Ppro_1792, Ppro_0768, Ppro_2254, Ppro_0734, Ppro_1729, Ppro_3159, Ppro_1628

Subsystem: tRNA charging